One subsystem of NT5014 (franciscozorrilla/melanie_screen_GEMs), a genome-scale metabolic model of an organism or community that the file does not name: 4 reactions and 2 genes.
The model file names no subsystems; reactions are grouped by the subsystem or pathway that their identifiers have in BiGG, VMH, KEGG or MetaCyc, so a group may be only a fragment of its pathway.

1. ATP-Citrate lyase, EC 4.1.3.6
   ATP + Citrate + CoA → Acetyl-CoA + ADP + Oxaloacetate + Phosphate  (cytosol)

2. Malate dehydrogenase, EC 1.1.1.37
   L-Malate + NAD+ ⇌ H+ + NADH + Oxaloacetate  (cytosol)
   Genes: NZ_DS499577_1_804

3. Oxoglutarate dehydrogenase (dihydrolipoamide S-succinyltransferase), EC 2.3.1.61
   CoA + S Succinyldihydrolipoamide → Succinyl-CoA + Dihydrolipoamide  (cytosol)

4. Fumarase, EC 4.2.1.2
   Fumarate + H2O ⇌ L-Malate  (cytosol)
   Genes: NZ_DS499580_1_168

Genes: NZ_DS499580_1_168, NZ_DS499577_1_804

Subsystem: Citric Acid Cycle